2702.178 (emmamglass/bacterialvaginosis_interactions): Metabolism of xenobiotics by cytochrome P450
Organism: Gardnerella vaginalis
20 reactions and 2 genes.
The model file names no subsystems; reactions are grouped by the subsystem or pathway that their identifiers have in BiGG, VMH, KEGG or MetaCyc, so a group may be only a fragment of its pathway.
The model names genes by KEGG entries, such as abs:AZOBR_p1130155. These are probably homologs, not this organism's own genes.

- 2,3-Epoxyaflatoxin B1 + GSH <=> Aflatoxin B1exo-8,9-epoxide-GSH in the cytosol. glutathione-S-transferase (EC 2.5.1.18), encoded by abs:AZOBR_p1130155.
- 2,2-Dichlorooxirane + GSH <=> 2-(S-Glutathionyl)acetyl chloride + H+ + Cl- in the cytosol. 1,1-Dichloroethylene-Epoxide:Glutathione S-(Chloroepoxyethyl)Transferase [2-(S-Glutathionyl)Acetyl-Chloride-Forming] (EC 2.5.1.18), encoded by abs:AZOBR_p1130155.
- TCE + GSH <=> DCVG + H+ + Cl- in the cytosol. Trichloroethene:Glutathione S-(1,2-Dichlorovinyl)Transferase (EC 2.5.1.18), encoded by abs:AZOBR_p1130155.
- GSH + 2-(S-Glutathionyl)acetyl chloride <=> 2-(S-Glutathionyl)acetyl glutathione + H+ + Cl- in the cytosol. 2-(S-Glutathionyl)Acetyl-Chloride:Glutathione 2-(S-Glutathionyl)Acetyltransferase (EC 2.5.1.18), encoded by abs:AZOBR_p1130155.
- Chloroacetyl chloride + GSH <=> S-(2-Chloroacetyl)glutathione + H+ + Cl- in the cytosol. Chloroacetyl-Chloride:Glutathione S-Chloroacetyltransferase (EC 2.5.1.18), encoded by abs:AZOBR_p1130155.
- 1-Nitronaphthalene-5,6-oxide + GSH <=> 1-Nitro-5-hydroxy-6-glutathionyl-5,6-dihydronaphthalene in the cytosol. 1-Nitro-5-Hydroxy-6-Glutathionyl-5,6-Dihydronaphthalene Glutathione-Lyase (Epoxide-Forming) (EC 2.5.1.18), encoded by abs:AZOBR_p1130155.
- 1-Nitronaphthalene-7,8-oxide + GSH <=> 1-Nitro-7-hydroxy-8-glutathionyl-7,8-dihydronaphthalene in the cytosol. 1-Nitro-7-Hydroxy-8-Glutathionyl-7,8-Dihydronaphthalene Glutathione-Lyase (Epoxide-Forming) (EC 2.5.1.18), encoded by abs:AZOBR_p1130155.
- Bromobenzene-2,3-oxide + GSH <=> 2,3-Dihydro-2-S-glutathionyl-3-hydroxy bromobenzene in the cytosol. 2,3-Dihydro-2-S-Glutathionyl-3-Hydroxy Bromobenzene Glutathione-Lyase (Epoxide-Forming) (EC 2.5.1.18), encoded by abs:AZOBR_p1130155.
- Benzo[a]pyrene-cis-7,8-dihydrodiol + GSH <=> 7,8-Dihydro-7-hydroxy-8-S-glutathionyl-benzo[a]pyrene + H2O in the cytosol. 7,8-dihydro-7-hydroxy-8-S-glutathionyl-benzo[a]pyrene hydrolase (EC 2.5.1.18), encoded by abs:AZOBR_p1130155.
- (1S,2R)-Naphthalene epoxide + GSH <=> (1S)-Hydroxy-(2S)-glutathionyl-1,2-dihydronaphthalene in the cytosol. (1S)-Hydroxy-(2S)-Glutathionyl-1,2-Dihydronaphthalene Glutathione-Lyase (Epoxide-Forming) (EC 2.5.1.18), encoded by abs:AZOBR_p1130155.
- 2,2-Dichloroacetaldehyde + GSH <=> S-(2,2-Dichloro-1-hydroxy)ethyl glutathione in the cytosol. S-(2,2-Dichloro-1-Hydroxy)Ethyl-Glutathione 2,2-Dichloroacetaldehyde-Lyase (Glutathione-Forming) (EC 2.5.1.18), encoded by abs:AZOBR_p1130155.
- Benzo[a]pyrene-4,5-oxide + GSH <=> 4,5-Dihydro-4-hydroxy-5-S-glutathionyl-benzo[a]pyrene in the cytosol. 4,5-Dihydro-4-Hydroxy-5-S-Glutathionyl-Benzo[A]Pyrene Glutathione-Lyase (Epoxide-Forming) (EC 2.5.1.18), encoded by abs:AZOBR_p1130155.
- 2-Bromoacetaldehyde + GSH <=> HBr + S-(Formylmethyl)glutathione + H+ in the cytosol. 2-Bromoacetaldehyde:Glutathione S-(Formylmethyl)Transferase (EC 2.5.1.18), encoded by abs:AZOBR_p1130155.
- 1,2-Dibromoethane + GSH <=> Glutathione episulfonium ion + H+ + 2 HBr in the cytosol. 1,2-Dibromoethane:Glutathione Ethylenetransferase (EC 2.5.1.18), encoded by abs:AZOBR_p1130155.
- GSH + (1S,2R)-Naphthalene epoxide <=> (1R)-Glutathionyl-(2R)-hydroxy-1,2-dihydronaphthalene in the cytosol. (1R)-Glutathionyl-(2R)-Hydroxy-1,2-Dihydronaphthalene Glutathione-Lyase (Epoxide-Forming) (EC 2.5.1.18), encoded by abs:AZOBR_p1130155.
- Bromobenzene-3,4-oxide + GSH <=> 3,4-Dihydro-3-hydroxy-4-S-glutathionyl bromobenzene in the cytosol. 3,4-Dihydro-3-Hydroxy-4-S-Glutathionyl Bromobenzene Glutathione-Lyase (Epoxide-Forming) (EC 2.5.1.18), encoded by abs:AZOBR_p1130155.
- GSH + 1-Nitronaphthalene-5,6-oxide <=> 1-Nitro-5-glutathionyl-6-hydroxy-5,6-dihydronaphthalene in the cytosol. 1-Nitro-5-Glutathionyl-6-Hydroxy-5,6-Dihydronaphthalene Glutathione-Lyase (Epoxide-Forming) (EC 2.5.1.18), encoded by abs:AZOBR_p1130155.
- (1R,2S)-Naphthalene epoxide + GSH <=> (1R)-Hydroxy-(2R)-glutathionyl-1,2-dihydronaphthalene in the cytosol. (1R)-Hydroxy-(2R)-Glutathionyl-1,2-Dihydronaphthalene Glutathione-Lyase (Epoxide-Forming) (EC 2.5.1.18), encoded by abs:AZOBR_p1130155.
- GSH + 1-Nitronaphthalene-7,8-oxide <=> 1-Nitro-7-glutathionyl-8-hydroxy-7,8-dihydronaphthalene in the cytosol. 1-Nitro-7-Glutathionyl-8-Hydroxy-7,8-Dihydronaphthalene Glutathione-Lyase (Epoxide-Forming) (EC 2.5.1.18), encoded by abs:AZOBR_p1130155.
- Chloral hydrate + NADH + H+ <=> Trichloroethanol + H2O + NAD in the cytosol. Trichloroethanol:NAD+ oxidoreductase (EC 1.1.1.1), encoded by gvg:HMPREF0421_20841.

Genes: abs:AZOBR_p1130155, gvg:HMPREF0421_20841